Metabolic pathways - Alteromonas sp. I4 (part 1 of 6)
KEGG pathway alto01100
Organism: Alteromonas sp. I4 (Prokaryotes > Bacteria > other Gammaproteobacteria > Alteromonas)
The steps and any description are KEGG's general ones. This genome's genes are matched to them by orthology.
Only part of this genome's gene assignments is listed here.
Class: Pathway map

beta-Oxidation (module M00087, complete in this genome)
(1) Palmitoyl-CoA <=> trans-Hexadec-2-enoyl-CoA. Palmitoyl-CoA + FAD <=> trans-Hexadec-2-enoyl-CoA + FADH2 (R01279, EC 1.3.8.7). Catalysed by acyl-CoA dehydrogenase: AltI4_33090, AltI4_44990.
(2) trans-Hexadec-2-enoyl-CoA <=> (S)-3-Hydroxyhexadecanoyl-CoA. (S)-3-Hydroxyhexadecanoyl-CoA <=> trans-Hexadec-2-enoyl-CoA + H2O (R04738, EC 4.2.1.17). Catalysed by enoyl-CoA hydratase: AltI4_26980; 3-hydroxyacyl-CoA dehydrogenase / enoyl-CoA hydratase / 3-hydroxybutyryl-CoA epimerase: fadJ (AltI4_28330); 3-hydroxyacyl-CoA dehydrogenase / enoyl-CoA hydratase / 3-hydroxybutyryl-CoA epimerase / enoyl-CoA isomerase: fadB (AltI4_06270).
(3) (S)-3-Hydroxyhexadecanoyl-CoA <=> 3-Oxopalmitoyl-CoA. (S)-3-Hydroxyhexadecanoyl-CoA + NAD+ <=> 3-Oxopalmitoyl-CoA + NADH + H+ (R04737, EC 1.1.1.35). Catalysed by 3-hydroxyacyl-CoA dehydrogenase / enoyl-CoA hydratase / 3-hydroxybutyryl-CoA epimerase: fadJ; 3-hydroxyacyl-CoA dehydrogenase / enoyl-CoA hydratase / 3-hydroxybutyryl-CoA epimerase / enoyl-CoA isomerase: fadB.
(4) 3-Oxopalmitoyl-CoA <=> Tetradecanoyl-CoA + Acetyl-CoA. Tetradecanoyl-CoA + Acetyl-CoA <=> CoA + 3-Oxopalmitoyl-CoA (R03991, EC 2.3.1.16). Catalysed by acetyl-CoA acyltransferase: AltI4_09980.
(5) Tetradecanoyl-CoA <=> trans-Tetradec-2-enoyl-CoA. Tetradecanoyl-CoA + FAD <=> trans-Tetradec-2-enoyl-CoA + FADH2 (R03990, EC 1.3.8.7). Catalysed by acyl-CoA dehydrogenase: AltI4_33090, AltI4_44990.
(6) trans-Tetradec-2-enoyl-CoA <=> (S)-3-Hydroxytetradecanoyl-CoA. (S)-3-Hydroxytetradecanoyl-CoA <=> trans-Tetradec-2-enoyl-CoA + H2O (R04740, EC 4.2.1.17). Catalysed by enoyl-CoA hydratase: AltI4_26980; 3-hydroxyacyl-CoA dehydrogenase / enoyl-CoA hydratase / 3-hydroxybutyryl-CoA epimerase: fadJ; 3-hydroxyacyl-CoA dehydrogenase / enoyl-CoA hydratase / 3-hydroxybutyryl-CoA epimerase / enoyl-CoA isomerase: fadB.
(7) (S)-3-Hydroxytetradecanoyl-CoA <=> 3-Oxotetradecanoyl-CoA. (S)-3-Hydroxytetradecanoyl-CoA + NAD+ <=> 3-Oxotetradecanoyl-CoA + NADH (R04739, EC 1.1.1.35). Catalysed by 3-hydroxyacyl-CoA dehydrogenase / enoyl-CoA hydratase / 3-hydroxybutyryl-CoA epimerase: fadJ; 3-hydroxyacyl-CoA dehydrogenase / enoyl-CoA hydratase / 3-hydroxybutyryl-CoA epimerase / enoyl-CoA isomerase: fadB.
(8) 3-Oxotetradecanoyl-CoA <=> Lauroyl-CoA + Acetyl-CoA. Lauroyl-CoA + Acetyl-CoA <=> CoA + 3-Oxotetradecanoyl-CoA (R03858, EC 2.3.1.16). Catalysed by acetyl-CoA acyltransferase: AltI4_09980.
(9) Lauroyl-CoA <=> 2-trans-Dodecenoyl-CoA. Lauroyl-CoA + FAD <=> 2-trans-Dodecenoyl-CoA + FADH2 (R03857, EC 1.3.8.7). Catalysed by acyl-CoA dehydrogenase: AltI4_33090, AltI4_44990.
(10) 2-trans-Dodecenoyl-CoA <=> (S)-3-Hydroxydodecanoyl-CoA. (S)-3-Hydroxydodecanoyl-CoA <=> 2-trans-Dodecenoyl-CoA + H2O (R04170, EC 4.2.1.17). Catalysed by enoyl-CoA hydratase: AltI4_26980; 3-hydroxyacyl-CoA dehydrogenase / enoyl-CoA hydratase / 3-hydroxybutyryl-CoA epimerase: fadJ; 3-hydroxyacyl-CoA dehydrogenase / enoyl-CoA hydratase / 3-hydroxybutyryl-CoA epimerase / enoyl-CoA isomerase: fadB.
(11) (S)-3-Hydroxydodecanoyl-CoA <=> 3-Oxododecanoyl-CoA. (S)-3-Hydroxydodecanoyl-CoA + NAD+ <=> 3-Oxododecanoyl-CoA + NADH + H+ (R04741, EC 1.1.1.35). Catalysed by 3-hydroxyacyl-CoA dehydrogenase / enoyl-CoA hydratase / 3-hydroxybutyryl-CoA epimerase: fadJ; 3-hydroxyacyl-CoA dehydrogenase / enoyl-CoA hydratase / 3-hydroxybutyryl-CoA epimerase / enoyl-CoA isomerase: fadB.
(12) 3-Oxododecanoyl-CoA <=> Decanoyl-CoA + Acetyl-CoA. Decanoyl-CoA + Acetyl-CoA <=> CoA + 3-Oxododecanoyl-CoA (R04742, EC 2.3.1.16). Catalysed by acetyl-CoA acyltransferase: AltI4_09980.
(13) Decanoyl-CoA <=> trans-Dec-2-enoyl-CoA. Decanoyl-CoA + FAD <=> trans-Dec-2-enoyl-CoA + FADH2 (R04754, EC 1.3.8.7). Catalysed by acyl-CoA dehydrogenase: AltI4_33090, AltI4_44990.
(14) trans-Dec-2-enoyl-CoA <=> (S)-Hydroxydecanoyl-CoA. (S)-Hydroxydecanoyl-CoA <=> trans-Dec-2-enoyl-CoA + H2O (R04744, EC 4.2.1.17). Catalysed by enoyl-CoA hydratase: AltI4_26980; 3-hydroxyacyl-CoA dehydrogenase / enoyl-CoA hydratase / 3-hydroxybutyryl-CoA epimerase: fadJ; 3-hydroxyacyl-CoA dehydrogenase / enoyl-CoA hydratase / 3-hydroxybutyryl-CoA epimerase / enoyl-CoA isomerase: fadB.
(15) (S)-Hydroxydecanoyl-CoA <=> 3-Oxodecanoyl-CoA. Reaction R04743.
(16) 3-Oxodecanoyl-CoA <=> Octanoyl-CoA + Acetyl-CoA. Octanoyl-CoA + Acetyl-CoA <=> CoA + 3-Oxodecanoyl-CoA (R03778, EC 2.3.1.16). Catalysed by acetyl-CoA acyltransferase: AltI4_09980.
(17) Octanoyl-CoA <=> trans-Oct-2-enoyl-CoA. Octanoyl-CoA + FAD <=> trans-Oct-2-enoyl-CoA + FADH2 (R03777, EC 1.3.8.7). Catalysed by acyl-CoA dehydrogenase: AltI4_33090, AltI4_44990.
(18) trans-Oct-2-enoyl-CoA <=> (S)-3-Hydroxyoctanoyl-CoA. (S)-3-Hydroxyoctanoyl-CoA <=> trans-Oct-2-enoyl-CoA + H2O (R04746, EC 4.2.1.17). Catalysed by enoyl-CoA hydratase: AltI4_26980; 3-hydroxyacyl-CoA dehydrogenase / enoyl-CoA hydratase / 3-hydroxybutyryl-CoA epimerase: fadJ; 3-hydroxyacyl-CoA dehydrogenase / enoyl-CoA hydratase / 3-hydroxybutyryl-CoA epimerase / enoyl-CoA isomerase: fadB.
(19) (S)-3-Hydroxyoctanoyl-CoA <=> 3-Oxooctanoyl-CoA. (S)-3-Hydroxyoctanoyl-CoA + NAD+ <=> 3-Oxooctanoyl-CoA + NADH + H+ (R04745, EC 1.1.1.35). Catalysed by 3-hydroxyacyl-CoA dehydrogenase / enoyl-CoA hydratase / 3-hydroxybutyryl-CoA epimerase: fadJ; 3-hydroxyacyl-CoA dehydrogenase / enoyl-CoA hydratase / 3-hydroxybutyryl-CoA epimerase / enoyl-CoA isomerase: fadB.
(20) 3-Oxooctanoyl-CoA <=> Hexanoyl-CoA + Acetyl-CoA. Hexanoyl-CoA + Acetyl-CoA <=> CoA + 3-Oxooctanoyl-CoA (R04747, EC 2.3.1.16). Catalysed by acetyl-CoA acyltransferase: AltI4_09980.
(21) Hexanoyl-CoA <=> trans-Hex-2-enoyl-CoA. Hexanoyl-CoA + FAD <=> trans-Hex-2-enoyl-CoA + FADH2 (R04751, EC 1.3.8.7). Catalysed by acyl-CoA dehydrogenase: AltI4_33090, AltI4_44990.
(22) trans-Hex-2-enoyl-CoA <=> (S)-Hydroxyhexanoyl-CoA. (S)-Hydroxyhexanoyl-CoA <=> trans-Hex-2-enoyl-CoA + H2O (R04749, EC 4.2.1.17). Catalysed by enoyl-CoA hydratase: AltI4_26980; 3-hydroxyacyl-CoA dehydrogenase / enoyl-CoA hydratase / 3-hydroxybutyryl-CoA epimerase: fadJ; 3-hydroxyacyl-CoA dehydrogenase / enoyl-CoA hydratase / 3-hydroxybutyryl-CoA epimerase / enoyl-CoA isomerase: fadB.
(23) (S)-Hydroxyhexanoyl-CoA <=> 3-Oxohexanoyl-CoA. (S)-Hydroxyhexanoyl-CoA + NAD+ <=> 3-Oxohexanoyl-CoA + NADH + H+ (R04748, EC 1.1.1.35). Catalysed by 3-hydroxyacyl-CoA dehydrogenase / enoyl-CoA hydratase / 3-hydroxybutyryl-CoA epimerase: fadJ; 3-hydroxyacyl-CoA dehydrogenase / enoyl-CoA hydratase / 3-hydroxybutyryl-CoA epimerase / enoyl-CoA isomerase: fadB.
(24) 3-Oxohexanoyl-CoA <=> Butanoyl-CoA + Acetyl-CoA. Acetyl-CoA + Butanoyl-CoA <=> CoA + 3-Oxohexanoyl-CoA (R01177, EC 2.3.1.16, 2.3.1.9). Catalysed by acetyl-CoA C-acetyltransferase: AltI4_44860; acetyl-CoA acyltransferase: AltI4_09980.
(25) Butanoyl-CoA <=> Crotonoyl-CoA. Butanoyl-CoA + FAD <=> FADH2 + Crotonoyl-CoA (R01175, EC 1.3.8.7). Catalysed by acyl-CoA dehydrogenase: AltI4_33090, AltI4_44990.
(26) Crotonoyl-CoA <=> (S)-3-Hydroxybutanoyl-CoA. (S)-3-Hydroxybutanoyl-CoA <=> Crotonoyl-CoA + H2O (R03026, EC 4.2.1.17). Catalysed by enoyl-CoA hydratase: AltI4_26980; 3-hydroxyacyl-CoA dehydrogenase / enoyl-CoA hydratase / 3-hydroxybutyryl-CoA epimerase: fadJ; 3-hydroxyacyl-CoA dehydrogenase / enoyl-CoA hydratase / 3-hydroxybutyryl-CoA epimerase / enoyl-CoA isomerase: fadB.
(27) (S)-3-Hydroxybutanoyl-CoA <=> Acetoacetyl-CoA. (S)-3-Hydroxybutanoyl-CoA + NAD+ <=> Acetoacetyl-CoA + NADH + H+ (R01975, EC 1.1.1.35). Catalysed by 3-hydroxyacyl-CoA dehydrogenase / enoyl-CoA hydratase / 3-hydroxybutyryl-CoA epimerase: fadJ; 3-hydroxyacyl-CoA dehydrogenase / enoyl-CoA hydratase / 3-hydroxybutyryl-CoA epimerase / enoyl-CoA isomerase: fadB.
(28) Acetoacetyl-CoA <=> Acetyl-CoA. 2 Acetyl-CoA <=> CoA + Acetoacetyl-CoA (R00238, EC 2.3.1.16, 2.3.1.9). Catalysed by acetyl-CoA C-acetyltransferase: AltI4_44860; acetyl-CoA acyltransferase: AltI4_09980.

Fatty acid biosynthesis, elongation (module M00083, complete in this genome)
(1) Acetyl-[acyl-carrier protein] + Malonyl-[acyl-carrier protein] <=> Acetoacetyl-[acp]. Acetyl-[acyl-carrier protein] + Malonyl-[acyl-carrier protein] <=> Acetoacetyl-[acp] + CO2 + Acyl-carrier protein (R04355, EC 2.3.1.179). Catalysed by 3-oxoacyl-[acyl-carrier-protein] synthase II: fabF (AltI4_24020).
(2) Acetoacetyl-[acp] <=> (3R)-3-Hydroxybutanoyl-[acyl-carrier protein]. Reaction R04533.
(3) (3R)-3-Hydroxybutanoyl-[acyl-carrier protein] <=> But-2-enoyl-[acyl-carrier protein]. (3R)-3-Hydroxybutanoyl-[acyl-carrier protein] <=> But-2-enoyl-[acyl-carrier protein] + H2O (R04428, EC 4.2.1.59). Catalysed by 3-hydroxyacyl-[acyl-carrier protein] dehydratase / trans-2-decenoyl-[acyl-carrier protein] isomerase: fabA (AltI4_21760); 3-hydroxyacyl-[acyl-carrier-protein] dehydratase: fabZ (AltI4_30730).
(4) But-2-enoyl-[acyl-carrier protein] <=> Butyryl-[acp]. Butyryl-[acp] + NAD+ <=> But-2-enoyl-[acyl-carrier protein] + NADH + H+ (R04429, EC 1.3.1.9). Catalysed by enoyl-[acyl-carrier protein] reductase / trans-2-enoyl-CoA reductase (NAD+): fabV (AltI4_05220).
(5) Butyryl-[acp] + Malonyl-[acyl-carrier protein] <=> 3-Oxohexanoyl-[acp]. Butyryl-[acp] + Malonyl-[acyl-carrier protein] <=> 3-Oxohexanoyl-[acp] + CO2 + Acyl-carrier protein (R04952, EC 2.3.1.179). Catalysed by 3-oxoacyl-[acyl-carrier-protein] synthase II: fabF.
(6) 3-Oxohexanoyl-[acp] <=> (3R)-3-Hydroxyhexanoyl-[acyl-carrier protein]. Reaction R04953.
(7) (3R)-3-Hydroxyhexanoyl-[acyl-carrier protein] <=> trans-Hex-2-enoyl-[acp]. (3R)-3-Hydroxyhexanoyl-[acyl-carrier protein] <=> trans-Hex-2-enoyl-[acp] + H2O (R04954, EC 4.2.1.59). Catalysed by 3-hydroxyacyl-[acyl-carrier protein] dehydratase / trans-2-decenoyl-[acyl-carrier protein] isomerase: fabA; 3-hydroxyacyl-[acyl-carrier-protein] dehydratase: fabZ.
(8) trans-Hex-2-enoyl-[acp] <=> Hexanoyl-[acp]. Hexanoyl-[acp] + NAD+ <=> trans-Hex-2-enoyl-[acp] + NADH + H+ (R04955, EC 1.3.1.9). Catalysed by enoyl-[acyl-carrier protein] reductase / trans-2-enoyl-CoA reductase (NAD+): fabV.
(9) Hexanoyl-[acp] + Malonyl-[acyl-carrier protein] <=> 3-Oxooctanoyl-[acp]. Hexanoyl-[acp] + Malonyl-[acyl-carrier protein] <=> 3-Oxooctanoyl-[acp] + CO2 + Acyl-carrier protein (R04957, EC 2.3.1.179). Catalysed by 3-oxoacyl-[acyl-carrier-protein] synthase II: fabF.
(10) 3-Oxooctanoyl-[acp] <=> (3R)-3-Hydroxyoctanoyl-[acyl-carrier protein]. Reaction R04536.
(11) (3R)-3-Hydroxyoctanoyl-[acyl-carrier protein] <=> trans-Oct-2-enoyl-[acp]. (3R)-3-Hydroxyoctanoyl-[acyl-carrier protein] <=> trans-Oct-2-enoyl-[acp] + H2O (R04537, EC 4.2.1.59). Catalysed by 3-hydroxyacyl-[acyl-carrier protein] dehydratase / trans-2-decenoyl-[acyl-carrier protein] isomerase: fabA; 3-hydroxyacyl-[acyl-carrier-protein] dehydratase: fabZ.
(12) trans-Oct-2-enoyl-[acp] <=> Octanoyl-[acp]. Octanoyl-[acp] + NAD+ <=> trans-Oct-2-enoyl-[acp] + NADH + H+ (R04958, EC 1.3.1.9). Catalysed by enoyl-[acyl-carrier protein] reductase / trans-2-enoyl-CoA reductase (NAD+): fabV.
(13) Octanoyl-[acp] + Malonyl-[acyl-carrier protein] <=> 3-Oxodecanoyl-[acp]. Octanoyl-[acp] + Malonyl-[acyl-carrier protein] <=> 3-Oxodecanoyl-[acp] + CO2 + Acyl-carrier protein (R04960, EC 2.3.1.179). Catalysed by 3-oxoacyl-[acyl-carrier-protein] synthase II: fabF.
(14) 3-Oxodecanoyl-[acp] <=> (3R)-3-Hydroxydecanoyl-[acyl-carrier protein]. Reaction R04534.
(15) (3R)-3-Hydroxydecanoyl-[acyl-carrier protein] <=> trans-Dec-2-enoyl-[acp]. (3R)-3-Hydroxydecanoyl-[acyl-carrier protein] <=> trans-Dec-2-enoyl-[acp] + H2O (R04535, EC 4.2.1.59). Catalysed by 3-hydroxyacyl-[acyl-carrier protein] dehydratase / trans-2-decenoyl-[acyl-carrier protein] isomerase: fabA; 3-hydroxyacyl-[acyl-carrier-protein] dehydratase: fabZ.
(16) trans-Dec-2-enoyl-[acp] <=> Decanoyl-[acp]. Decanoyl-[acp] + NAD+ <=> trans-Dec-2-enoyl-[acp] + NADH + H+ (R04961, EC 1.3.1.9). Catalysed by enoyl-[acyl-carrier protein] reductase / trans-2-enoyl-CoA reductase (NAD+): fabV.
(17) Decanoyl-[acp] + Malonyl-[acyl-carrier protein] <=> 3-Oxododecanoyl-[acp]. Decanoyl-[acp] + Malonyl-[acyl-carrier protein] <=> 3-Oxododecanoyl-[acp] + CO2 + Acyl-carrier protein (R04963, EC 2.3.1.179). Catalysed by 3-oxoacyl-[acyl-carrier-protein] synthase II: fabF.
(18) 3-Oxododecanoyl-[acp] <=> (3R)-3-Hydroxydodecanoyl-[acyl-carrier protein]. Reaction R04964.
(19) (3R)-3-Hydroxydodecanoyl-[acyl-carrier protein] <=> trans-Dodec-2-enoyl-[acp]. (3R)-3-Hydroxydodecanoyl-[acyl-carrier protein] <=> trans-Dodec-2-enoyl-[acp] + H2O (R04965, EC 4.2.1.59). Catalysed by 3-hydroxyacyl-[acyl-carrier protein] dehydratase / trans-2-decenoyl-[acyl-carrier protein] isomerase: fabA; 3-hydroxyacyl-[acyl-carrier-protein] dehydratase: fabZ.
(20) trans-Dodec-2-enoyl-[acp] <=> Dodecanoyl-[acyl-carrier protein]. Dodecanoyl-[acyl-carrier protein] + NAD+ <=> trans-Dodec-2-enoyl-[acp] + NADH + H+ (R04724, EC 1.3.1.9). Catalysed by enoyl-[acyl-carrier protein] reductase / trans-2-enoyl-CoA reductase (NAD+): fabV.
(21) Dodecanoyl-[acyl-carrier protein] + Malonyl-[acyl-carrier protein] <=> 3-Oxotetradecanoyl-[acp]. Dodecanoyl-[acyl-carrier protein] + Malonyl-[acyl-carrier protein] <=> 3-Oxotetradecanoyl-[acp] + CO2 + Acyl-carrier protein (R04726, EC 2.3.1.179). Catalysed by 3-oxoacyl-[acyl-carrier-protein] synthase II: fabF.
(22) 3-Oxotetradecanoyl-[acp] <=> (3R)-3-Hydroxytetradecanoyl-[acyl-carrier protein]. Reaction R04566.
(23) (3R)-3-Hydroxytetradecanoyl-[acyl-carrier protein] <=> trans-Tetradec-2-enoyl-[acp]. (3R)-3-Hydroxytetradecanoyl-[acyl-carrier protein] <=> trans-Tetradec-2-enoyl-[acp] + H2O (R04568, EC 4.2.1.59). Catalysed by 3-hydroxyacyl-[acyl-carrier protein] dehydratase / trans-2-decenoyl-[acyl-carrier protein] isomerase: fabA; 3-hydroxyacyl-[acyl-carrier-protein] dehydratase: fabZ.
(24) trans-Tetradec-2-enoyl-[acp] <=> Tetradecanoyl-[acp]. Tetradecanoyl-[acp] + NAD+ <=> trans-Tetradec-2-enoyl-[acp] + NADH + H+ (R04966, EC 1.3.1.9). Catalysed by enoyl-[acyl-carrier protein] reductase / trans-2-enoyl-CoA reductase (NAD+): fabV.
(25) Tetradecanoyl-[acp] + Malonyl-[acyl-carrier protein] <=> 3-Oxohexadecanoyl-[acp]. Tetradecanoyl-[acp] + Malonyl-[acyl-carrier protein] <=> 3-Oxohexadecanoyl-[acp] + CO2 + Acyl-carrier protein (R04968, EC 2.3.1.179). Catalysed by 3-oxoacyl-[acyl-carrier-protein] synthase II: fabF.
(26) 3-Oxohexadecanoyl-[acp] <=> (3R)-3-Hydroxypalmitoyl-[acyl-carrier protein]. Reaction R04543.
(27) (3R)-3-Hydroxypalmitoyl-[acyl-carrier protein] <=> trans-Hexadec-2-enoyl-[acp]. (3R)-3-Hydroxypalmitoyl-[acyl-carrier protein] <=> trans-Hexadec-2-enoyl-[acp] + H2O (R04544, EC 4.2.1.59). Catalysed by 3-hydroxyacyl-[acyl-carrier protein] dehydratase / trans-2-decenoyl-[acyl-carrier protein] isomerase: fabA; 3-hydroxyacyl-[acyl-carrier-protein] dehydratase: fabZ.
(28) trans-Hexadec-2-enoyl-[acp] <=> Hexadecanoyl-[acp]. Hexadecanoyl-[acp] + NAD+ <=> trans-Hexadec-2-enoyl-[acp] + NADH + H+ (R04969, EC 1.3.1.9). Catalysed by enoyl-[acyl-carrier protein] reductase / trans-2-enoyl-CoA reductase (NAD+): fabV.

Pentose phosphate pathway (Pentose phosphate cycle) (module M00004, complete in this genome)
(1) beta-D-Glucose 6-phosphate <=> D-Glucono-1,5-lactone 6-phosphate. beta-D-Glucose 6-phosphate + NADP+ <=> D-Glucono-1,5-lactone 6-phosphate + NADPH + H+ (R02736, EC 1.1.1.363, 1.1.1.49). Catalysed by glucose-6-phosphate 1-dehydrogenase: zwf (AltI4_19280). Alternatively: beta-D-Glucose 6-phosphate + NAD+ <=> D-Glucono-1,5-lactone 6-phosphate + NADH + H+ (R10907, EC 1.1.1.363). Catalysed by glucose-6-phosphate 1-dehydrogenase: zwf.
(2) D-Glucono-1,5-lactone 6-phosphate <=> 6-Phospho-D-gluconate. D-Glucono-1,5-lactone 6-phosphate + H2O <=> 6-Phospho-D-gluconate (R02035, EC 3.1.1.31). Catalysed by 6-phosphogluconolactonase: pgl (AltI4_19290).
(3) 6-Phospho-D-gluconate <=> D-Ribulose 5-phosphate. 6-Phospho-D-gluconate + NADP+ <=> D-Ribulose 5-phosphate + CO2 + NADPH + H+ (R01528, EC 1.1.1.44). Catalysed by 6-phosphogluconate dehydrogenase: gnd (AltI4_19390). Alternatively: 6-Phospho-D-gluconate + NAD+ <=> D-Ribulose 5-phosphate + CO2 + NADH + H+ (R10221, EC 1.1.1.343). Catalysed by 6-phosphogluconate dehydrogenase: gnd.
(4) D-Ribulose 5-phosphate <=> D-Xylulose 5-phosphate (R01529, EC 5.1.3.1). Catalysed by ribulose-phosphate 3-epimerase: rpe (AltI4_03440).
(5) From the product of step 3: D-Ribulose 5-phosphate <=> D-Ribose 5-phosphate. D-Ribose 5-phosphate <=> D-Ribulose 5-phosphate (R01056, EC 5.3.1.6). Catalysed by ribose 5-phosphate isomerase A: rpiA (AltI4_32360).
(6) D-Ribose 5-phosphate + D-Xylulose 5-phosphate <=> Sedoheptulose 7-phosphate + D-Glyceraldehyde 3-phosphate. Sedoheptulose 7-phosphate + D-Glyceraldehyde 3-phosphate <=> D-Ribose 5-phosphate + D-Xylulose 5-phosphate (R01641, EC 2.2.1.1). Catalysed by transketolase: tkt_1 (AltI4_05650), tkt1 (AltI4_33910), tkt_2 (AltI4_40390).
(7) Sedoheptulose 7-phosphate + D-Glyceraldehyde 3-phosphate <=> D-Erythrose 4-phosphate + D-Fructose 6-phosphate (R08575, EC 2.2.1.2). Catalysed by transaldolase: tal_1 (AltI4_10390), tal_2 (AltI4_40380).
(8) D-Erythrose 4-phosphate + D-Xylulose 5-phosphate <=> D-Fructose 6-phosphate + D-Glyceraldehyde 3-phosphate. D-Fructose 6-phosphate + D-Glyceraldehyde 3-phosphate <=> D-Erythrose 4-phosphate + D-Xylulose 5-phosphate (R01067, EC 2.2.1.1). Catalysed by transketolase: tkt_1, tkt1, tkt_2.
(9) D-Fructose 6-phosphate <=> alpha-D-Glucose 6-phosphate. alpha-D-Glucose 6-phosphate <=> D-Fructose 6-phosphate (R13199, EC 5.3.1.9). Catalysed by glucose-6-phosphate isomerase: pgi (AltI4_10380).
(10) alpha-D-Glucose 6-phosphate <=> beta-D-Glucose 6-phosphate (R02739, EC 5.3.1.9). Catalysed by glucose-6-phosphate isomerase: pgi.

Valine/isoleucine biosynthesis, pyruvate => valine / 2-oxobutanoate => isoleucine (module M00019, complete in this genome)
(1) Pyruvate <=> (S)-2-Acetolactate. (S)-2-Acetolactate + CO2 <=> 2 Pyruvate (R00226, EC 2.2.1.6). Catalysed by acetolactate synthase I/II/III large subunit: ilvB-1 (AltI4_03990); acetolactate synthase I/III small subunit: ilvH (AltI4_04000).
(2) (S)-2-Acetolactate <=> 3-Hydroxy-3-methyl-2-oxobutanoic acid (R05071, EC 1.1.1.86). Catalysed by ketol-acid reductoisomerase: ilvC (AltI4_43750).
(3) 3-Hydroxy-3-methyl-2-oxobutanoic acid => (R)-2,3-Dihydroxy-3-methylbutanoate. (R)-2,3-Dihydroxy-3-methylbutanoate + NADP+ <=> 3-Hydroxy-3-methyl-2-oxobutanoic acid + NADPH + H+ (R04440, EC 1.1.1.86). Catalysed by ketol-acid reductoisomerase: ilvC.
  Alternative to steps 2-3: (S)-2-Acetolactate => (R)-2,3-Dihydroxy-3-methylbutanoate. (R)-2,3-Dihydroxy-3-methylbutanoate + NADP+ <=> (S)-2-Acetolactate + NADPH + H+ (R04439, EC 1.1.1.86). Catalysed by ketol-acid reductoisomerase: ilvC.
(4) (R)-2,3-Dihydroxy-3-methylbutanoate <=> 3-Methyl-2-oxobutanoic acid. (R)-2,3-Dihydroxy-3-methylbutanoate <=> 3-Methyl-2-oxobutanoic acid + H2O (R04441, EC 4.2.1.9). Catalysed by dihydroxy-acid dehydratase: ilvD (AltI4_43710).
(5) 3-Methyl-2-oxobutanoic acid <=> L-Valine. L-Valine + 2-Oxoglutarate <=> 3-Methyl-2-oxobutanoic acid + L-Glutamate (R01214, EC 2.6.1.42). Catalysed by branched-chain amino acid aminotransferase: ilvE2 (AltI4_24240), ilvE (AltI4_43720).
(6) New starting compound: 2-Oxobutanoate <=> (S)-2-Aceto-2-hydroxybutanoate. Pyruvate + 2-Oxobutanoate <=> (S)-2-Aceto-2-hydroxybutanoate + CO2 (R08648, EC 2.2.1.6). Catalysed by acetolactate synthase I/II/III large subunit: ilvB-1; acetolactate synthase I/III small subunit: ilvH.
(7) (S)-2-Aceto-2-hydroxybutanoate <=> (R)-3-Hydroxy-3-methyl-2-oxopentanoate (R05069, EC 1.1.1.86). Catalysed by ketol-acid reductoisomerase: ilvC.
(8) (R)-3-Hydroxy-3-methyl-2-oxopentanoate => (R)-2,3-Dihydroxy-3-methylpentanoate. (R)-2,3-Dihydroxy-3-methylpentanoate + NADP+ <=> (R)-3-Hydroxy-3-methyl-2-oxopentanoate + NADPH + H+ (R05068, EC 1.1.1.86). Catalysed by ketol-acid reductoisomerase: ilvC.
(9) (R)-2,3-Dihydroxy-3-methylpentanoate <=> (S)-3-Methyl-2-oxopentanoic acid. (R)-2,3-Dihydroxy-3-methylpentanoate <=> (S)-3-Methyl-2-oxopentanoic acid + H2O (R05070, EC 4.2.1.9). Catalysed by dihydroxy-acid dehydratase: ilvD.
(10) (S)-3-Methyl-2-oxopentanoic acid <=> L-Isoleucine. L-Isoleucine + 2-Oxoglutarate <=> (S)-3-Methyl-2-oxopentanoic acid + L-Glutamate (R02199, EC 2.6.1.42). Catalysed by branched-chain amino acid aminotransferase: ilvE2, ilvE.

Histidine biosynthesis, PRPP => histidine (module M00026, complete in this genome)
(1) 5-Phospho-alpha-D-ribose 1-diphosphate <=> 1-(5-Phospho-D-ribosyl)-ATP. 1-(5-Phospho-D-ribosyl)-ATP + Diphosphate <=> ATP + 5-Phospho-alpha-D-ribose 1-diphosphate (R01071, EC 2.4.2.17). Catalysed by ATP phosphoribosyltransferase: hisG (AltI4_13610).
(2) 1-(5-Phospho-D-ribosyl)-ATP <=> Phosphoribosyl-AMP. 1-(5-Phospho-D-ribosyl)-ATP + H2O <=> Phosphoribosyl-AMP + Diphosphate (R04035, EC 3.6.1.31). Catalysed by phosphoribosyl-AMP cyclohydrolase / phosphoribosyl-ATP pyrophosphohydrolase: hisE (AltI4_13540).
(3) Phosphoribosyl-AMP <=> 5-(5-Phospho-D-ribosylaminoformimino)-1-(5-phosphoribosyl)-imidazole-4-carboxamide. Phosphoribosyl-AMP + H2O <=> 5-(5-Phospho-D-ribosylaminoformimino)-1-(5-phosphoribosyl)-imidazole-4-carboxamide (R04037, EC 3.5.4.19). Catalysed by phosphoribosyl-AMP cyclohydrolase / phosphoribosyl-ATP pyrophosphohydrolase: hisE.
(4) 5-(5-Phospho-D-ribosylaminoformimino)-1-(5-phosphoribosyl)-imidazole-4-carboxamide <=> N-(5'-Phospho-D-1'-ribulosylformimino)-5-amino-1-(5''-phospho-D-ribosyl)-4-imidazolecarboxamide (R04640, EC 5.3.1.16). Catalysed by phosphoribosylformimino-5-aminoimidazole carboxamide ribotide isomerase: hisA (AltI4_13560).
(5) N-(5'-Phospho-D-1'-ribulosylformimino)-5-amino-1-(5''-phospho-D-ribosyl)-4-imidazolecarboxamide <=> D-erythro-1-(Imidazol-4-yl)glycerol 3-phosphate. N-(5'-Phospho-D-1'-ribulosylformimino)-5-amino-1-(5''-phospho-D-ribosyl)-4-imidazolecarboxamide + L-Glutamine <=> D-erythro-1-(Imidazol-4-yl)glycerol 3-phosphate + 1-(5'-Phosphoribosyl)-5-amino-4-imidazolecarboxamide + L-Glutamate (R04558, EC 4.3.2.10). Catalysed by imidazole glycerol-phosphate synthase subunit HisF: hisF (AltI4_13550); imidazole glycerol-phosphate synthase subunit HisH: hisH (AltI4_13570).
(6) D-erythro-1-(Imidazol-4-yl)glycerol 3-phosphate <=> 3-(Imidazol-4-yl)-2-oxopropyl phosphate. D-erythro-1-(Imidazol-4-yl)glycerol 3-phosphate <=> 3-(Imidazol-4-yl)-2-oxopropyl phosphate + H2O (R03457, EC 4.2.1.19). Catalysed by imidazoleglycerol-phosphate dehydratase / histidinol-phosphatase: hisB (AltI4_13580).
(7) 3-(Imidazol-4-yl)-2-oxopropyl phosphate <=> L-Histidinol phosphate. L-Histidinol phosphate + 2-Oxoglutarate <=> 3-(Imidazol-4-yl)-2-oxopropyl phosphate + L-Glutamate (R03243, EC 2.6.1.9). Catalysed by histidinol-phosphate aminotransferase: hisC_1 (AltI4_07840), hisC_2 (AltI4_13590), hisC_3 (AltI4_34370).
(8) L-Histidinol phosphate <=> L-Histidinol. L-Histidinol phosphate + H2O <=> L-Histidinol + Orthophosphate (R03013, EC 3.1.3.15). Catalysed by imidazoleglycerol-phosphate dehydratase / histidinol-phosphatase: hisB.
(9) L-Histidinol <=> L-Histidinal. L-Histidinol + NAD+ <=> L-Histidinal + NADH + H+ (R03012, EC 1.1.1.23). Catalysed by histidinol dehydrogenase: hisD (AltI4_13600).
(10) L-Histidinal <=> L-Histidine. L-Histidinal + H2O + NAD+ <=> L-Histidine + NADH + H+ (R01163, EC 1.1.1.23). Catalysed by histidinol dehydrogenase: hisD.

De novo purine biosynthesis, PRPP + glutamine => IMP (module M00048, complete in this genome)
(1) 5-Phospho-alpha-D-ribose 1-diphosphate + L-Glutamine <=> 5-Phosphoribosylamine. 5-Phosphoribosylamine + Diphosphate + L-Glutamate <=> L-Glutamine + 5-Phospho-alpha-D-ribose 1-diphosphate + H2O (R01072, EC 2.4.2.14). Catalysed by amidophosphoribosyltransferase: purF (AltI4_16560).
(2) 5-Phosphoribosylamine <=> 5'-Phosphoribosylglycinamide. ATP + 5-Phosphoribosylamine + Glycine <=> ADP + Orthophosphate + 5'-Phosphoribosylglycinamide (R04144, EC 6.3.4.13). Catalysed by phosphoribosylamine---glycine ligase: purD (AltI4_42660).
(3) 5'-Phosphoribosylglycinamide <=> 5'-Phosphoribosyl-N-formylglycinamide. 10-Formyltetrahydrofolate + 5'-Phosphoribosylglycinamide <=> Tetrahydrofolate + 5'-Phosphoribosyl-N-formylglycinamide (R04325, EC 2.1.2.2). Catalysed by phosphoribosylglycinamide formyltransferase 1: purN (AltI4_23020).
(4) 5'-Phosphoribosyl-N-formylglycinamide <=> 2-(Formamido)-N1-(5'-phosphoribosyl)acetamidine. ATP + 5'-Phosphoribosyl-N-formylglycinamide + L-Glutamine + H2O <=> ADP + Orthophosphate + 2-(Formamido)-N1-(5'-phosphoribosyl)acetamidine + L-Glutamate (R04463, EC 6.3.5.3). Catalysed by phosphoribosylformylglycinamidine synthase: purL (AltI4_30600).
(5) 2-(Formamido)-N1-(5'-phosphoribosyl)acetamidine <=> Aminoimidazole ribotide. ATP + 2-(Formamido)-N1-(5'-phosphoribosyl)acetamidine <=> ADP + Orthophosphate + Aminoimidazole ribotide (R04208, EC 6.3.3.1). Catalysed by phosphoribosylformylglycinamidine cyclo-ligase: purM (AltI4_23010).
(6) Aminoimidazole ribotide <=> 5-Carboxyamino-1-(5-phospho-D-ribosyl)imidazole. ATP + Aminoimidazole ribotide + HCO3- <=> ADP + Orthophosphate + 5-Carboxyamino-1-(5-phospho-D-ribosyl)imidazole (R07404, EC 6.3.4.18). Catalysed by 5-(carboxyamino)imidazole ribonucleotide synthase: purK (AltI4_04190).
(7) 5-Carboxyamino-1-(5-phospho-D-ribosyl)imidazole <=> 1-(5-Phospho-D-ribosyl)-5-amino-4-imidazolecarboxylate (R07405, EC 5.4.99.18). Catalysed by 5-(carboxyamino)imidazole ribonucleotide mutase: purE (AltI4_04180).
(8) 1-(5-Phospho-D-ribosyl)-5-amino-4-imidazolecarboxylate <=> 1-(5'-Phosphoribosyl)-5-amino-4-(N-succinocarboxamide)-imidazole. ATP + 1-(5-Phospho-D-ribosyl)-5-amino-4-imidazolecarboxylate + L-Aspartate <=> ADP + Orthophosphate + 1-(5'-Phosphoribosyl)-5-amino-4-(N-succinocarboxamide)-imidazole (R04591, EC 6.3.2.6). Catalysed by phosphoribosylaminoimidazole-succinocarboxamide synthase: purC (AltI4_22840).
(9) 1-(5'-Phosphoribosyl)-5-amino-4-(N-succinocarboxamide)-imidazole <=> 1-(5'-Phosphoribosyl)-5-amino-4-imidazolecarboxamide. Reaction R04559.
(10) 1-(5'-Phosphoribosyl)-5-amino-4-imidazolecarboxamide <=> 1-(5'-Phosphoribosyl)-5-formamido-4-imidazolecarboxamide. 10-Formyltetrahydrofolate + 1-(5'-Phosphoribosyl)-5-amino-4-imidazolecarboxamide <=> Tetrahydrofolate + 1-(5'-Phosphoribosyl)-5-formamido-4-imidazolecarboxamide (R04560, EC 2.1.2.3). Catalysed by phosphoribosylaminoimidazolecarboxamide formyltransferase / IMP cyclohydrolase: purH (AltI4_42640).
(11) 1-(5'-Phosphoribosyl)-5-formamido-4-imidazolecarboxamide <=> IMP. IMP + H2O <=> 1-(5'-Phosphoribosyl)-5-formamido-4-imidazolecarboxamide (R01127, EC 3.5.4.10). Catalysed by phosphoribosylaminoimidazolecarboxamide formyltransferase / IMP cyclohydrolase: purH.

Lysine biosynthesis, succinyl-DAP pathway, aspartate => lysine (module M00016, complete in this genome)
(1) L-Aspartate <=> 4-Phospho-L-aspartate. ATP + L-Aspartate <=> ADP + 4-Phospho-L-aspartate (R00480, EC 2.7.2.4). Catalysed by bifunctional aspartokinase / homoserine dehydrogenase 1: thrA (AltI4_10330).
(2) 4-Phospho-L-aspartate <=> L-Aspartate 4-semialdehyde. L-Aspartate 4-semialdehyde + Orthophosphate + NADP+ <=> 4-Phospho-L-aspartate + NADPH + H+ (R02291, EC 1.2.1.11). Catalysed by aspartate-semialdehyde dehydrogenase: asd (AltI4_16470), asd-1 (AltI4_41880).
(3) L-Aspartate 4-semialdehyde <=> (2S,4S)-4-Hydroxy-2,3,4,5-tetrahydrodipicolinate. L-Aspartate 4-semialdehyde + Pyruvate <=> (2S,4S)-4-Hydroxy-2,3,4,5-tetrahydrodipicolinate + H2O (R10147, EC 4.3.3.7). Catalysed by 4-hydroxy-tetrahydrodipicolinate synthase: dapA_2 (AltI4_22860).
(4) (2S,4S)-4-Hydroxy-2,3,4,5-tetrahydrodipicolinate <=> 2,3,4,5-Tetrahydrodipicolinate. 2,3,4,5-Tetrahydrodipicolinate + NAD+ + H2O <=> (2S,4S)-4-Hydroxy-2,3,4,5-tetrahydrodipicolinate + NADH + H+ (R04198, EC 1.17.1.8). Catalysed by 4-hydroxy-tetrahydrodipicolinate reductase: dapB (AltI4_15010). Alternatively: 2,3,4,5-Tetrahydrodipicolinate + NADP+ + H2O <=> (2S,4S)-4-Hydroxy-2,3,4,5-tetrahydrodipicolinate + NADPH + H+ (R04199, EC 1.17.1.8). Catalysed by 4-hydroxy-tetrahydrodipicolinate reductase: dapB.
(5) 2,3,4,5-Tetrahydrodipicolinate <=> N-Succinyl-2-L-amino-6-oxoheptanedioate. Succinyl-CoA + 2,3,4,5-Tetrahydrodipicolinate + H2O <=> CoA + N-Succinyl-2-L-amino-6-oxoheptanedioate (R04365, EC 2.3.1.117). Catalysed by 2,3,4,5-tetrahydropyridine-2,6-dicarboxylate N-succinyltransferase: dapD (AltI4_30860).
(6) N-Succinyl-2-L-amino-6-oxoheptanedioate <=> N-Succinyl-LL-2,6-diaminoheptanedioate. N-Succinyl-LL-2,6-diaminoheptanedioate + 2-Oxoglutarate <=> N-Succinyl-2-L-amino-6-oxoheptanedioate + L-Glutamate (R04475, EC 2.6.1.17). Catalysed by acetylornithine/N-succinyldiaminopimelate aminotransferase: argD (AltI4_03400).
(7) N-Succinyl-LL-2,6-diaminoheptanedioate <=> LL-2,6-Diaminoheptanedioate. N-Succinyl-LL-2,6-diaminoheptanedioate + H2O <=> Succinate + LL-2,6-Diaminoheptanedioate (R02734, EC 3.5.1.18). Catalysed by succinyl-diaminopimelate desuccinylase: dapE (AltI4_27180).
(8) LL-2,6-Diaminoheptanedioate <=> meso-2,6-Diaminoheptanedioate (R02735, EC 5.1.1.7). Catalysed by diaminopimelate epimerase: dapF (AltI4_40620).
(9) meso-2,6-Diaminoheptanedioate <=> L-Lysine. meso-2,6-Diaminoheptanedioate <=> L-Lysine + CO2 (R00451, EC 4.1.1.20). Catalysed by diaminopimelate decarboxylase: lysA (AltI4_40610).

Glycolysis (Embden-Meyerhof pathway), glucose => pyruvate (module M00001, complete in this genome)
(1) alpha-D-Glucose <=> alpha-D-Glucose 6-phosphate. ATP + alpha-D-Glucose <=> ADP + alpha-D-Glucose 6-phosphate (R01786, EC 2.7.1.2). Catalysed by glucokinase: glk (AltI4_19310).
(2) alpha-D-Glucose 6-phosphate <=> D-Fructose 6-phosphate. Reaction R13199 (pgi), as in step 9 of module M00004.
(3) D-Fructose 6-phosphate <=> D-Fructose 1,6-bisphosphate. ATP + D-Fructose 6-phosphate <=> ADP + D-Fructose 1,6-bisphosphate (R00756, EC 2.7.1.11). Catalysed by 6-phosphofructokinase 1: pfkA (AltI4_20630).
(4) D-Fructose 1,6-bisphosphate <=> Glycerone phosphate + D-Glyceraldehyde 3-phosphate. Reaction R01068.
(5) Glycerone phosphate <=> D-Glyceraldehyde 3-phosphate. D-Glyceraldehyde 3-phosphate <=> Glycerone phosphate (R01015, EC 5.3.1.1). Catalysed by triosephosphate isomerase (TIM): tpiA (AltI4_19750).
(6) D-Glyceraldehyde 3-phosphate <=> 3-Phospho-D-glyceroyl phosphate. D-Glyceraldehyde 3-phosphate + Orthophosphate + NAD+ <=> 3-Phospho-D-glyceroyl phosphate + NADH + H+ (R01061, EC 1.2.1.12). Catalysed by glyceraldehyde 3-phosphate dehydrogenase (phosphorylating): gapA (AltI4_19350), gapB (AltI4_19420).
(7) 3-Phospho-D-glyceroyl phosphate <=> 3-Phospho-D-glycerate. ATP + 3-Phospho-D-glycerate <=> ADP + 3-Phospho-D-glyceroyl phosphate (R01512, EC 2.7.2.3). Catalysed by phosphoglycerate kinase: pgk (AltI4_33890).
(8) 3-Phospho-D-glycerate <=> 2-Phospho-D-glycerate. 2-Phospho-D-glycerate <=> 3-Phospho-D-glycerate (R01518, EC 5.4.2.12). Catalysed by 2,3-bisphosphoglycerate-independent phosphoglycerate mutase: gpmI (AltI4_03860).
